The Consensus Genome-Scale Metabolic Model of Yeast (hongzhonglu/digital_cell_course): Vitamin b6 metabolism
Organism: Saccharomyces cerevisiae S288C
6 reactions and 2 genes.

- H2O + oxygen + pyridoxamine 5'-phosphate => ammonium + hydrogen peroxide + pyridoxal 5'-phosphate in the cytoplasm. pyridoxamine 5'-phosphate oxidase (EC 1.4.3.5), encoded by PDX3 [YBR035C].
- oxygen + pyridoxine => hydrogen peroxide + pyridoxal in the cytoplasm. pyridoxine oxidase (EC 1.4.3.5), encoded by PDX3 [YBR035C].
- ammonium + 2 H2O + 0.5 oxygen + pyridoxal => 2 hydrogen peroxide + pyridoxamine in the cytoplasm. pyridoxal oxidase (EC 1.4.3.5), encoded by PDX3 [YBR035C].
- H2O + pyridoxamine 5'-phosphate => phosphate + pyridoxamine in the cytoplasm. pyridoxamine phosphatase, no gene assigned.
- ATP + pyridoxine => ADP + H+ + pyridoxine 5'-phosphate in the cytoplasm. pyridoxine kinase (EC 2.7.1.35), encoded by BUD16 [YEL029C].
- oxygen + pyridoxine 5'-phosphate => hydrogen peroxide + pyridoxal 5'-phosphate in the cytoplasm. pyridoxine 5'-phosphate oxidase (EC 1.4.3.5), encoded by PDX3 [YBR035C]. rxnDirection curated (PR #227)

Genes: PDX3, BUD16